Glutamate metabolism in Acinetobacter baumannii strain 470.1737
Subsystem of iCN718 strain model 470.1737, a genome-scale metabolic model of Acinetobacter baumannii strain 470.1737. It holds 7 reactions and 13 genes.

- ATP C10H12N5O13P3 + L-Glutamate + Ammonium -> ADP C10H12N5O10P2 + L-Glutamine + H+ + Phosphate in the cytosol. Glutamine synthetase (EC 6.3.1.2), encoded by ABAYE1126 or ABAYE1425.
- 2 ATP C10H12N5O13P3 + L-Glutamine + H2O + Bicarbonate -> 2 ADP C10H12N5O10P2 + Carbamoyl phosphate + L-Glutamate + 2 H+ + Phosphate in the cytosol. Carbamoyl-phosphate synthase (glutamine-hydrolysing) (EC 6.3.5.5), encoded by carB and ABAYE0801.
- ATP C10H12N5O13P3 + L-Glutamate + TRNA (Glu) -> AMP C10H12N5O7P + L-Glutamyl-tRNA(Glu) + Diphosphate in the cytosol. Glutamyl-tRNA synthetase (EC 6.1.1, 6.1.1.17, 6.1.1.24), encoded by ABAYE0277.
- ATP C10H12N5O13P3 + L-Glutamine + L-Glutamyl-tRNA(Gln) + H2O <-> ADP C10H12N5O10P2 + L-Glutaminyl-tRNA(Gln) + L-Glutamate + H+ + Phosphate in the cytosol. Glutamyl-tRNA(Gln) amidotransferase (EC 6.3.5.7), encoded by gatB and ABAYE0698 and ABAYE0699.
- ATP C10H12N5O13P3 + L-Glutamine + TRNA(Gln) -> AMP C10H12N5O7P + L-Glutaminyl-tRNA(Gln) + Diphosphate in the cytosol. Glutaminyl-tRNA synthetase (EC 6.1.1.18), encoded by ABAYE1455.
- L-Glutamine + H2O -> L-Glutamate + Ammonium in the cytosol. Glutaminase (EC 1.4.1.13, 1.4.7.1, 3.5.1.2), encoded by ABAYE2832 or ABAYE2188.
- 2-Oxoglutarate + L-Glutamine + H+ + Nicotinamide adenine dinucleotide - reduced -> 2 L-Glutamate + Nicotinamide adenine dinucleotide in the cytosol. Glutamate synthase  NADH2 (EC 1.4.1.14), encoded by ABAYE0298 and ABAYE0299.